Cardiolipin Biosynthesis CL(i-12:0/i-12:0/24:0/i-24:0) (SMP0376009)

Organism: Homo sapiens
Category: Metabolite Pathway / Metabolic

Summary:
Cardiolipin (CL) is an important component of the inner mitochondrial membrane where it constitutes about 20% of the total lipid composition. It is essential for the optimal function of numerous enzymes that are involved in mitochondrial energy metabolism (Wikipedia). Cardiolipin biosynthesis occurs mainly in the mitochondria, but there also exists an alternative synthesis route for CDP-diacylglycerol that takes place in the endoplasmic reticulum. This second route may supplement this pathway. All membrane-localized enzymes are coloured dark green in the image. First, dihydroxyacetone phosphate (or glycerone phosphate) from glycolysis is used by the cytosolic enzyme glycerol-3-phosphate dehydrogenase [NAD(+)] to synthesize sn-glycerol 3-phosphate. Second, the mitochondrial outer membrane enzyme glycerol-3-phosphate acyltransferase esterifies an acyl-group to the sn-1 position of sn-glycerol 3-phosphate to form 1-acyl-sn-glycerol 3-phosphate (lysophosphatidic acid or LPA). Third, the enzyme 1-acyl-sn-glycerol-3-phosphate acyltransferase converts LPA into phosphatidic acid (PA or 1,2-diacyl-sn-glycerol 3-phosphate) by esterifying an acyl-group to the sn-2 position of the glycerol backbone. PA is then transferred to the inner mitochondrial membrane to continue cardiolipin synthesis. Fourth, magnesium-dependent phosphatidate cytidylyltransferase catalyzes the conversion of PA into CDP-diacylglycerol. Fifth, CDP-diacylglycerol--glycerol-3-phosphate 3-phosphatidyltransferase synthesizes phosphatidylglycerophosphate (PGP). Sixth, phosphatidylglycerophosphatase and protein-tyrosine phosphatase dephosphorylates PGP to form phosphatidylglycerol (PG). Last, cardiolipin synthase catalyzes the synthesis of cardiolipin by transferring a phosphatidyl group from a second CDP-diacylglycerol to PG. It requires a divalent metal cation cofactor.

Proteins:
Glycerol-3-phosphate dehydrogenase [NAD(+)], cytoplasmic (GPD1, P21695); 1-Acyl-sn-glycerol-3-phosphate acyltransferase epsilon (AGPAT5, Q9NUQ2); Phosphatidate cytidylyltransferase 2 (CDS2, O95674); CDP-diacylglycerol--glycerol-3-phosphate 3-phosphatidyltransferase, mitochondrial (PGS1, Q32NB8); Phosphatidylglycerophosphatase and protein-tyrosine phosphatase 1 (PTPMT1, Q8WUK0); Cardiolipin synthase (CRLS1, Q9UJA2); Glycerol-3-phosphate acyltransferase

Genes in the diagram:
GPAM

Metabolites:
CDP-DG(i-12:0/i-12:0); Coenzyme A; Cytidine monophosphate; Cytidine triphosphate; Dihydroxyacetone phosphate; Glycerol 3-phosphate; Hydrogen Ion; Isododecanoyl-CoA; LysoPA(i-12:0/0:0); NAD; NADH; PA(i-12:0/i-12:0); PG(16:0/16:0); PGP(i-12:0/i-12:0); Phosphate; Pyrophosphate; Water

Reactions among these elements:
1. Dihydroxyacetone phosphate + NADH => Glycerol 3-phosphate + NAD; enzyme: Glycerol-3-phosphate dehydrogenase [NAD(+)], cytoplasmic (GPD1)
2. Isododecanoyl-CoA + Glycerol 3-phosphate => Coenzyme A + LysoPA(i-12:0/0:0); enzyme: Glycerol-3-phosphate acyltransferase (GPAM)
3. LysoPA(i-12:0/0:0) + Isododecanoyl-CoA => PA(i-12:0/i-12:0) + Coenzyme A; enzyme: 1-Acyl-sn-glycerol-3-phosphate acyltransferase epsilon (AGPAT5)
4. Cytidine triphosphate + PA(i-12:0/i-12:0) => Pyrophosphate + CDP-DG(i-12:0/i-12:0); enzyme: Phosphatidate cytidylyltransferase 2 (CDS2)
5. CDP-DG(i-12:0/i-12:0) + Glycerol 3-phosphate => PGP(i-12:0/i-12:0) + Cytidine monophosphate; enzyme: CDP-diacylglycerol--glycerol-3-phosphate 3-phosphatidyltransferase, mitochondrial (PGS1)

References:
PMID 16678169, PMID 21173190, PMID 22409430, PMID 16460752, PMID 24549054, PMID 7772607, PMID 14702039, PMID 17974005